iDT1278_n (alexander-alleman/Azotobactervinelandii_metabolicmodel): Reactions with no subsystem
Organism: an organism or community that the file does not name
20 reactions and 34 genes.

reaction | equation | compartment | EC | gene rule | PMID
SPODMpp: Superoxide dismutase | 2 H+ + 2 Superoxide anion -> O2 + Hydrogen peroxide | periplasm | 1.15.1.1 | Avin_30470 | -
PPTHpp: Phosphonate hydrogenase (periplasm) | Phosphonate + H2O -> Phosphate + Hydrogen | periplasm | - | Avin_33690 | -
GRXR: Glutaredoxin reductase | 2 Reduced glutathione + Glutaredoxin (oxidized) -> Glutaredoxin (reduced) + Oxidized glutathione | cytosol | 1.8.4.2 | Avin_14040 or Avin_51040 | -
DSBCGT: DsbC:glutathione thiotransferase | Protein disulfide isomerase II (oxidized) + 2 Reduced glutathione -> Protein disulfide isomerase II (reduced) + Oxidized glutathione | periplasm | - | Avin_39500 | -
DSBGGT: DsbG:glutathione thiotransferase | Periplasmic disulfide isomerase/thiol-disulphide oxidase (oxidized) + 2 Reduced glutathione -> Oxidized glutathione + Periplasmic disulfide isomerase/thiol-disulphide oxidase (reduced) | periplasm | - | Avin_05940 | -
DSBDR: DsbD reductase | Fused thiol:disulfide interchange protein (oxidized) + Reduced thioredoxin -> Fused thiol:disulfide interchange protein (reduced) + Oxidized thioredoxin | cytosol | - | (Avin_45140 and Avin_06980) or (Avin_47420 and Avin_06980) | -
NADHPO: NADH peroxidase | H+ + Hydrogen peroxide + NADH -> NAD+ + 2 H2O | cytosol | 1.11.1.1 | Avin_26320 and Avin_45910 | -
FLDR: Flavodoxin reductase (NADPH) | H+ + NADPH + Flavodoxin (oxidized) - obsolete -> NADP+ + Flavodoxin (reduced) - obsolete | cytosol | 1.19.1.1, 1.19.1. | (Avin_07740 and Avin_01710) or Avin_32110 | -
MACPT: Malonyl-ACP transferase | Acetyl-ACP + Malonate -> Acetate + Malonyl-[acyl-carrier protein] | cytosol | 2.3.1.187 | Avin_10280 | -
DPLPTAT: Diploptene adenosyltransferase and reductase | H+ + 2 Flavodoxin reduced + S-Adenosyl-L-methionine + Diploptene <-> L-Methionine + 2 Flavodoxin semi oxidized + Adenosylhopane | cytosol | - | Avin_20630 | -
BIOMASS_Av_DJ_core: A. vinelandii DJ biomass objective function - core | 0.000691 Manganese [cytosol] + 0.000223 10-Formyltetrahydrofolate [cytosol] + 0.000223 Pyridoxal 5'-phosphate [cytosol] + 0.217448 L-Threonine [cytosol] + 0.000223 Thiamine diphosphate [cytosol] + 0.000323 Nickel [cytosol] + 0.265626 L-Serine [cytosol] + 0.000223 Siroheme [cytosol] + 0.133508 CTP [cytosol] + 0.400993 L-Arginine [cytosol] + 0.001831 NAD+ [cytosol] + 0.008675 Magnesium [cytosol] + 0.267095 L-Aspartate [cytosol] + 0.102845 L-Methionine [cytosol] + 0.000223 S-Adenosyl-L-methionine [cytosol] + 0.013013 Ammonium [cytosol] + 0.000341 Zinc [cytosol] + 0.12216 L-Tyrosine [cytosol] + 0.0524199 L-Cysteine [cytosol] + 75.5522 ATP [cytosol] + 0.000223 5,6,7,8-Tetrahydrofolate [cytosol] + 0.063814 Phosphatidylethanolamine (dihexadecanoyl, n-C16:0) [periplasm] + 0.026166 DTTP [cytosol] + 0.0723933 L-Tryptophan [cytosol] + 0.140105 L-Lysine [cytosol] + 0.027017 DCTP [cytosol] + 0.144104 UTP [cytosol] + 0.195193 Potassium [cytosol] + 0.026166 DATP [cytosol] + 2.5e-05 Co2+ [cytosol] + 0.006715 Fe2+ [cytosol] + 0.000447 NADP+ [cytosol] + 0.314529 L-Glutamate [cytosol] + 0.219621 L-Isoleucine [cytosol] + 0.194867 L-Glutamine [cytosol] + 0.007808 Fe3+ [cytosol] + 5.5e-05 Undecaprenyl diphosphate [cytosol] + 0.58302 L-Alanine [cytosol] + 0.177154 L-Phenylalanine [cytosol] + 0.000223 5,10-Methylenetetrahydrofolate [cytosol] + 0.019456 KDO(2)-lipid IV(A) [extracellular space] + 70.0288 H2O [cytosol] + 0.429801 Glycine [cytosol] + 0.000709 Copper [cytosol] + 0.005205 Calcium [cytosol] + 0.005205 Chloride [cytosol] + 0.013894 Two disacharide linked murein units, pentapeptide crosslinked tetrapeptide (A2pm->D-ala) (middle of chain) [periplasm] + 0.000223 Protoheme [cytosol] + 0.000223 2-Octaprenyl-6-hydroxyphenol [cytosol] + 7e-06 Molybdate [cytosol] + 0.11675 L-Histidine [cytosol] + 0.000223 Riboflavin [cytosol] + 0.004338 Sulfate [cytosol] + 0.075214 Phosphatidylethanolamine (dihexadec-9enoyl, n-C16:1) [periplasm] + 2.6e-05 [2Fe-2S] iron-sulfur cluster [cytosol] + 0.215096 GTP [cytosol] + 2e-06 Biotin [cytosol] + 0.336898 L-Valine [cytosol] + 0.261871 L-Proline [cytosol] + 0.000576 CoA [cytosol] + 0.12657 L-Asparagine [cytosol] + 0.613525 L-Leucine [cytosol] + 0.00026 [4Fe-4S] iron-sulfur cluster [cytosol] + 0.027017 DGTP [cytosol] + 0.000223 FAD [cytosol] + 9.8e-05 Succinyl-CoA [cytosol] -> 75.3772 H+ [cytosol] + 75.3772 ADP [cytosol] + 75.3732 Phosphate [cytosol] + 0.773903 Diphosphate [cytosol] | several | - | - | -
BIOMASS_Az_DJ_core_75p37M: Alginate biomass objective function (Azotobacter) - core - with 75.37 GAM estimate | 0.0004837 Manganese [cytosol] + 0.0001561 10-Formyltetrahydrofolate [cytosol] + 0.0001561 Pyridoxal 5'-phosphate [cytosol] + 0.152213 L-Threonine [cytosol] + 0.0001561 Thiamine diphosphate [cytosol] + 0.0002261 Nickel [cytosol] + 0.185938 L-Serine [cytosol] + 0.0001561 Siroheme [cytosol] + 0.0934556 CTP [cytosol] + 0.280695 L-Arginine [cytosol] + 0.0012817 NAD+ [cytosol] + 0.0060725 Magnesium [cytosol] + 0.186967 L-Aspartate [cytosol] + 0.0719913 L-Methionine [cytosol] + 0.0001561 S-Adenosyl-L-methionine [cytosol] + 0.0091091 Ammonium [cytosol] + 0.0002387 Zinc [cytosol] + 0.0855118 L-Tyrosine [cytosol] + 0.0366939 L-Cysteine [cytosol] + 75.5522 ATP [cytosol] + 0.0001561 5,6,7,8-Tetrahydrofolate [cytosol] + 0.0446698 Phosphatidylethanolamine (dihexadecanoyl, n-C16:0) [periplasm] + 0.0183162 DTTP [cytosol] + 0.0506753 L-Tryptophan [cytosol] + 0.0980735 L-Lysine [cytosol] + 0.0189119 DCTP [cytosol] + 0.100873 UTP [cytosol] + 0.136635 Potassium [cytosol] + 0.0183162 DATP [cytosol] + 1.75e-05 Co2+ [cytosol] + 0.0047005 Fe2+ [cytosol] + 0.0003129 NADP+ [cytosol] + 0.22017 L-Glutamate [cytosol] + 0.153735 L-Isoleucine [cytosol] + 0.136407 L-Glutamine [cytosol] + 0.0054656 Fe3+ [cytosol] + 3.85e-05 Undecaprenyl diphosphate [cytosol] + 0.408114 L-Alanine [cytosol] + 0.124008 L-Phenylalanine [cytosol] + 0.0001561 5,10-Methylenetetrahydrofolate [cytosol] + 0.0136192 KDO(2)-lipid IV(A) [extracellular space] + 70.0288 H2O [cytosol] + 0.30086 Glycine [cytosol] + 0.0004963 Copper [cytosol] + 0.0036435 Calcium [cytosol] + 0.0036435 Chloride [cytosol] + 0.0097258 Two disacharide linked murein units, pentapeptide crosslinked tetrapeptide (A2pm->D-ala) (middle of chain) [periplasm] + 0.0001561 Protoheme [cytosol] + 0.0001561 2-Octaprenyl-6-hydroxyphenol [cytosol] + 4.9e-06 Molybdate [cytosol] + 0.0817252 L-Histidine [cytosol] + 0.0001561 Riboflavin [cytosol] + 0.0030366 Sulfate [cytosol] + 0.0526498 Phosphatidylethanolamine (dihexadec-9enoyl, n-C16:1) [periplasm] + 1.82e-05 [2Fe-2S] iron-sulfur cluster [cytosol] + 0.150567 GTP [cytosol] + 1.4e-06 Biotin [cytosol] + 0.235828 L-Valine [cytosol] + 0.18331 L-Proline [cytosol] + 0.0004032 CoA [cytosol] + 0.088599 L-Asparagine [cytosol] + 0.429467 L-Leucine [cytosol] + 0.000182 [4Fe-4S] iron-sulfur cluster [cytosol] + 0.0189119 DGTP [cytosol] + 0.0001561 FAD [cytosol] + 6.86e-05 Succinyl-CoA [cytosol] + 1.71429 Alginate [extracellular space] -> 75.3772 H+ [cytosol] + 75.3772 ADP [cytosol] + 52.7613 Phosphate [cytosol] + 0.773903 Diphosphate [cytosol] | several | - | - | -
4M2OPLOXRD: 4-Methyl-2-oxopentanoate:lipoamide oxidoreductase(decarboxylating and acceptor-2-methylpropanoylating) | H+ + 4-Methyl-2-oxopentanoate + Lipoamide <-> CO2 + S-(3-Methylbutanoyl)-dihydrolipoamide | cytosol | 1.2.4.4 | Avin_10770 | -
XYLUR2: Xylulose reductase | NAD+ + Xylitol <-> H+ + D-Xylulose + NADH | cytosol | - | Avin_16420 | -
METAMIN: Methylthioadenosine deaminase | 5-Methylthioadenosine + H2O <-> Ammonia + S-Methyl-5-thioinosine | cytosol | - | Avin_15710 | -
SMETRAN: S-methyl-5-thioinosine phosphorylase | Phosphate + S-Methyl-5-thioinosine <-> Hypoxanthine + 5-Methylthio-5-deoxy-D-ribose 1-phosphate | cytosol | - | Avin_14350 | -
PHE2MON: phenol 2-monooxygenase | H+ + O2 + NADH + Phenol -> NAD+ + H2O + Catechol | cytosol | - | Avin_08700 | -
GDPmann: GDP-mannose 6-dehydrogenase | 2 NAD+ + GDP-D-mannose + H2O -> 3 H+ + 2 NADH + GDP-D-mannuronate | cytosol | - | Avin_10970 or Avin_12150 or Avin_27790 or Avin_29960 | -
POLMANN: mannuronan synthase | GDP-D-mannuronate -> H+ + GDP + beta-D-mannuronate | cytosol | - | Avin_10960 | -
ALGSTH: Alginate synthesis | beta-D-mannuronate <-> Alginate | periplasm | - | Avin_33710 or Avin_49400 or Avin_51130 or Avin_51170 or Avin_51180 or Avin_51190 or Avin_51200 or Avin_51230 | -